One subsystem of NT5074 (franciscozorrilla/melanie_screen_GEMs), a genome-scale metabolic model of an organism or community that the file does not name: 14 reactions and 13 genes.
The model file names no subsystems; reactions are grouped by the subsystem or pathway that their identifiers have in BiGG, VMH, KEGG or MetaCyc, so a group may be only a fragment of its pathway.

- H2O + N-Formyl-L-glutamate -> Formate + L-Glutamate + 2 H+ in the cytosol. N-Formyl-L-glutamate amidohydrolase (EC 3.5.1.68), no gene assigned.
- L-Glutamate + 3-(Imidazol-4-yl)-2-oxopropyl phosphate -> 2-Oxoglutarate + L-Histidinol phosphate in the cytosol. Histidinol-phosphate transaminase (EC 2.6.1.9), encoded by NZ_CP050956_1_3435.
- H2O + L-Histidinol phosphate -> L-Histidinol + Phosphate in the cytosol. Histidinol-phosphatase (EC 3.1.3.15), encoded by NZ_CP050956_1_1140 or NZ_CP050956_1_3436.
- H2O + L-Histidinol + 2 NAD+ -> 3 H+ + L-Histidine + 2 NADH in the cytosol. Histidinol dehydrogenase (EC 1.1.1.23), encoded by NZ_CP050956_1_3434.
- L-Histidine -> Ammonium + Urocanate in the cytosol. Histidase r (EC 4.3.1.3), encoded by NZ_CP050956_1_2176.
- H2O + Urocanate -> 4-Imidazolone-5-propanoate in the cytosol. Urocanase (EC 4.2.1.49), encoded by NZ_CP050956_1_2172.
- H2O + 4-Imidazolone-5-propanoate -> H+ + N-Formimidoyl-L-glutamate in the cytosol. Imidazolonepropionase (EC 3.5.2.7), encoded by NZ_CP050956_1_2174.
- ATP + Alpha-D-Ribose 5-phosphate <-> AMP + H+ + 5-Phospho-alpha-D-ribose 1-diphosphate in the cytosol. Phosphoribosylpyrophosphate synthetase (EC 2.7.6.1), encoded by NZ_CP050956_1_2293.
- ATP + 5-Phospho-alpha-D-ribose 1-diphosphate -> Diphosphate + 1-(5-Phosphoribosyl)-ATP in the cytosol. ATP phosphoribosyltransferase (EC 2.4.2.17), encoded by NZ_CP050956_1_3433.
- H2O + 1-(5-Phosphoribosyl)-ATP -> H+ + Diphosphate + 1-(5-Phosphoribosyl)-AMP in the cytosol. Phosphoribosyl-ATP pyrophosphatase (EC 3.6.1.31), encoded by NZ_CP050956_1_3434 or NZ_CP050956_1_391.
- H2O + 1-(5-Phosphoribosyl)-AMP -> 1-(5-Phosphoribosyl)-5-[(5-phosphoribosylamino)methylideneamino]imidazole-4-carboxamide in the cytosol. Phosphoribosyl-AMP cyclohydrolase (EC 3.5.4.19), encoded by NZ_CP050956_1_3434 or NZ_CP050956_1_391.
- 1-(5-Phosphoribosyl)-5-[(5-phosphoribosylamino)methylideneamino]imidazole-4-carboxamide <-> 5-[(5-phospho-1-deoxyribulos-1-ylamino)methylideneamino]-1-(5-phosphoribosyl)imidazole-4-carboxamide in the cytosol. 1-(5-phosphoribosyl)-5-[(5-phosphoribosylamino)methylideneamino)imidazole-4-carboxamide isomerase (EC 5.3.1.16), encoded by NZ_CP050956_1_389.
- L-Glutamine + 5-[(5-phospho-1-deoxyribulos-1-ylamino)methylideneamino]-1-(5-phosphoribosyl)imidazole-4-carboxamide -> 5-Amino-1-(5-Phospho-D-ribosyl)imidazole-4-carboxamide + D-erythro-1-(Imidazol-4-yl)glycerol 3-phosphate + L-Glutamate + H+ in the cytosol. Imidazole-glycerol-3-phosphate synthase (EC 4.1.3.-), encoded by NZ_CP050956_1_388 or NZ_CP050956_1_390.
- D-erythro-1-(Imidazol-4-yl)glycerol 3-phosphate -> H2O + 3-(Imidazol-4-yl)-2-oxopropyl phosphate in the cytosol. Imidazoleglycerol-phosphate dehydratase (EC 4.2.1.19), encoded by NZ_CP050956_1_3436.

Genes: NZ_CP050956_1_3433, NZ_CP050956_1_2176, NZ_CP050956_1_3434, NZ_CP050956_1_1140, NZ_CP050956_1_3436, NZ_CP050956_1_3435, NZ_CP050956_1_388, NZ_CP050956_1_390, NZ_CP050956_1_2174, NZ_CP050956_1_391, NZ_CP050956_1_389, NZ_CP050956_1_2293, NZ_CP050956_1_2172

Subsystem: Histidine metabolism